Pathway: Base excision repair - Neorhizobium sp. NCHU2750
KEGG pathway nen03410
Organism: Neorhizobium sp. NCHU2750 (Prokaryotes > Bacteria > Alphaproteobacteria > Neorhizobium)
Projected from a reference pathway through KEGG orthologs, so not all of it need apply to this organism.
Class: Genetic Information Processing > Replication and repair

Base excision repair (BER) is the predominant DNA damage repair pathway for the processing of small base lesions, derived from oxidation and alkylation damages. BER is normally defined as DNA repair initiated by lesion-specific DNA glycosylases and completed by either of the two sub-pathways: short-patch BER where only one nucleotide is replaced and long-patch BER where 2-13 nucleotides are replaced. Each sub-pathway of BER relies on the formation of protein complexes that assemble at the site of the DNA lesion and facilitate repair in a coordinated fashion. This process of complex formation appears to provide an increase in specificity and efficiency to the BER pathway, thereby facilitating the maintenance of genome integrity by preventing the accumulation of highly toxic repair intermediates.

Genes:
* NCHU2750_29700: endonuclease III [K10773; EC 3.2.2.-, 4.2.99.18]
* NCHU2750_26420: uracil-DNA glycosylase [K03648; EC 3.2.2.27]
* mutY (NCHU2750_05450): A/G-specific adenine glycosylase [K03575; EC 3.2.2.31]
* NCHU2750_02240: 3-methyladenine DNA glycosylase [K03652; EC 3.2.2.21]
* mutM (NCHU2750_41120): 5-hydroxymethyluracil DNA glycosylase [K10563; EC 3.2.2.23, 4.2.99.18]
* alkA (NCHU2750_33260): DNA-3-methyladenine glycosidase II [K01247; EC 3.2.2.21]
* tag (NCHU2750_03670): DNA-3-methyladenine glycosylase I [K01246; EC 3.2.2.20]
* dpo (NCHU2750_08690): DNA polymerase [K21929; EC 3.2.2.27]
* dpo (NCHU2750_22380): DNA polymerase [K21929; EC 3.2.2.27]
* xthA (NCHU2750_35070): exodeoxyribonuclease III [K01142; EC 3.1.11.2]
* xthA (NCHU2750_21520): exodeoxyribonuclease III [K01142; EC 3.1.11.2]
* polA (NCHU2750_39120): DNA polymerase I [K02335; EC 2.7.7.7]
* recJ (NCHU2750_15630): single-stranded DNA exonuclease [K07462; EC 3.1.-.-]
* NCHU2750_21190: NAD-dependent DNA ligase [K01972; EC 6.5.1.2]
